Ubiquinone and other terpenoid-quinone biosynthesis in an organism or community that the file does not name
Subsystem of iJM658 (Fxe/biomodels), a genome-scale metabolic model of an organism or community that the file does not name. It holds 14 reactions and 8 genes.

- CHOR <=> ICHOR in the cytosol. chorismate hydroxymutase, encoded by CgS9114_01374.
- AKG + ICHOR + H => CO2 + SUCCYCA in the cytosol. 2-succinyl-5-enolpyruvyl-6-hydroxy-3-cyclohexene-1-carboxylate synthase, encoded by CgS9114_01563.
- SUCCYCA => PYR + SHCHC in the cytosol. 2-succinyl-6-hydroxy-2,4-cyclohexadiene-1-carboxylate synthase, no gene assigned.
- SHCHC => SUCBEN + H2O in the cytosol. O-succinylbenzoate synthase, encoded by CgS9114_01558.
- SUCBEN + COA + ATP => AMP + PPi + SUCBENCO in the cytosol. O-succinylbenzoic acid--CoA ligase, encoded by CgS9114_05462.
- H + SUCBENCO <=> H2O + DHNTCOA in the cytosol. naphthoate synthase, encoded by CgS9114_01543.
- H2O + DHNTCOA => DHN + COA + H in the cytosol. 1,4-dihydroxy-2-naphthoyl-CoA hydrolase, no gene assigned.
- DHN + H + OPP => CO2 + PPi + DMKH in the cytosol. 1,4-dihydroxy-2-naphthoate octaprenyltransferase, encoded by CgS9114_05452.
- SAM + DMKH => MQL8 + SAH + H in the cytosol. ubiquinone/menaquinone biosynthesis methyltransferase, encoded by CgS9114_01583.
- DHN + PHYDP => CO2 + PPi + H + 2P14NQ in the cytosol. 1,4-dihydroxy-2-naphthoate octaprenyltransferase, encoded by CgS9114_05452.
- SAM + 2P14NQ => PQ + SAH + H in the cytosol. ubiquinone/menaquinone biosynthesis methyltransferase, encoded by CgS9114_01583.
- DHN + OPP + H => CO2 + PPi + DMKH in the cytosol. 1,4-dihydroxy-2-naphthoate octaprenyltransferase (EC 2.5.1.74), encoded by CgS9114_05452.
- GERGDP + 3 NADPH + 3 H => PHYDP + 3 NADP in the cytosol. geranylgeranyl reductase, no gene assigned.
- H2O + GTP => PRECZ + PPi + H in the cytosol. molybdenum cofactor biosynthesis protein, encoded by CgS9114_11826.

Genes: CgS9114_01374, CgS9114_01563, CgS9114_01558, CgS9114_05462, CgS9114_01543, CgS9114_05452, CgS9114_01583, CgS9114_11826